One subsystem of SRR9205804.asm1 (Gibbons-Lab/2021_microbiome_course_data), a genome-scale metabolic model of an organism or community that the file does not name: 15 reactions and 15 genes.
The model file names no subsystems; reactions are grouped by the subsystem or pathway that their identifiers have in BiGG, VMH, KEGG or MetaCyc, so a group may be only a fragment of its pathway.

1. 3-sulfino-alanine transaminase (irreversible), EC 2.6.1.1
   3-Sulfino-L-alanine + 2-Oxoglutarate + H+ <-> 3-Sulfinopyruvate + L-Glutamate  (cytosol)
   Genes: k141_35_24 or k141_7_145
   MetaNetX MNXR94980

2. Adenylyl-sulfate kinase, EC 2.7.1.25
   Adenosine 5'-phosphosulfate + ATP -> ADP + H+ + 3'-Phosphoadenylyl sulfate  (cytosol)
   Rhea 24152, 24153; KEGG R00509; MetaNetX MNXR95159

3. Phosphoadenylyl-sulfate reductase (thioredoxin), EC 1.8.4.8
   3'-Phosphoadenylyl sulfate + Reduced thioredoxin -> 2 H+ + Adenosine 3',5'-bisphosphate + Sulfite + Oxidized thioredoxin  (cytosol)
   Genes: k141_2_14 or k141_84_36 or k141_92_72
   KEGG R02021; MetaNetX MNXR102376

4. 3',5'-bisphosphate nucleotidase, EC 3.1.3.7, 3.1.3.97
   H2O + Adenosine 3',5'-bisphosphate -> AMP + Phosphate  (cytosol)
   Genes: k141_15_34
   Rhea 10040, 10041; KEGG R00188; MetaNetX MNXR96321

5. Sulfite reductase (NADPH2), EC 1.8.1.2
   5 H+ + 3 NADPH + Sulfite -> 3 H2O + Hydrogen sulfide + 3 NADP+  (cytosol)
   Genes: k141_15_28
   Rhea 13801, 13802; KEGG R00858; MetaNetX MNXR104650

6. Cysteine synthase, EC 2.5.1.47, 2.5.1.65
   O-Acetyl-L-serine + Hydrogen sulfide -> Acetate + L-Cysteine + H+  (cytosol)
   Genes: k141_7_111 or k141_84_126
   Rhea 14829, 14830; KEGG R00897; MetaNetX MNXR97007

7. Cysteine Desulfhydrase, EC 4.4.1.1, 4.4.1.28, 4.4.1.8
   L-Cysteine + H2O -> Hydrogen sulfide + Ammonium + Pyruvate  (cytosol)
   Genes: k141_16_5 or k141_35_24 or k141_84_126
   Rhea 24931, 24932; KEGG R00782; MetaNetX MNXR96994

8. Cysteine synthase, EC 2.5.1.47, 2.5.1.65
   O-Acetyl-L-serine + Hydrogen sulfide -> Acetate + L-Cysteine + H+  (cytosol)
   Genes: k141_7_111
   Rhea 14829, 14830; KEGG R00897; MetaNetX MNXR97007

9. Cysteine transaminase, EC 2.6.1.1, 2.6.1.3
   2-Oxoglutarate + L-Cysteine -> L-Glutamate + Mercaptopyruvate  (cytosol)
   Genes: k141_35_24 or k141_7_145
   Rhea 17441, 17442; KEGG R00895, R00896; MetaNetX MNXR96990

10. Alanyl aminopeptidase (cys-gly), EC 3.4.11.1, 3.4.11.2, 3.4.11.23, 3.4.13.-, 3.4.13.18
   Cys Gly + H2O -> L-Cysteine + Glycine  (cytosol)
   Genes: k141_2_8 or k141_38_110 or k141_44_209 or k141_48_48
   Rhea 28783, 28784; KEGG R00899; MetaNetX MNXR95828

11. ASPA2
   3-Sulfino-L-alanine + 2-Oxoglutarate + H+ -> 3-Sulfinopyruvate + L-Glutamate  (cytosol)

12. Serine O-acetyltransferase, EC 2.3.1.30
   Acetyl-CoA + L-Serine <-> O-Acetyl-L-serine + CoA  (cytosol)
   Genes: k141_34_7
   Rhea 24560, 24561; KEGG R00586; MetaNetX MNXR104275

13. Cysteine synthase  Thiosulfate, EC 2.5.1.47, 2.5.1.49, 4.2.99.8
   O-Acetyl-L-serine + Reduced thioredoxin + Thiosulfate -> Acetate + L-Cysteine + H+ + Sulfite + Oxidized thioredoxin  (cytosol)
   Genes: k141_7_111 or k141_84_126
   KEGG R04859; MetaNetX MNXR95636

14. O-acetyl-L-serine sulfhydrylase, EC 2.5.1.47
   O-Acetyl-L-serine + Thiosulfate -> Acetate + S-Sulfo-L-cysteine  (cytosol)
   Genes: k141_7_111
   Rhea 30891, 30892; KEGG R03132; MetaNetX MNXR95415

15. S-sulfo-L-cysteine sulfite lyase
   2 Reduced glutathione + S-Sulfo-L-cysteine -> L-Cysteine + Oxidized glutathione + H+ + Sulfite  (cytosol)
   MetaNetX MNXR104299

Subsystem: Cysteine Metabolism